P1_F1 (Mvgnu/glyclact): Amino Acid Metabolism
Organism: an organism or community that the file does not name
21 reactions and 1 gene.
The model file names no subsystems; reactions are grouped by the subsystem or pathway that their identifiers have in BiGG, VMH, KEGG or MetaCyc, so a group may be only a fragment of its pathway.

1. Aminopeptidase (AMPEP1)
   Gly asn L + H2O <=> L-Asparagine + Glycine  (cytosol)
   Genes: AFOLCCFP_04579

2. Aminopeptidase (AMPEP10)
   Gly asp L + H2O <=> L-Aspartate + Glycine  (cytosol)
   Genes: AFOLCCFP_04579

3. Aminopeptidase (AMPEP13)
   Ala L asp L + H2O <=> L-Alanine + L-Aspartate  (cytosol)
   Genes: AFOLCCFP_04579

4. Aminopeptidase (AMPEP12)
   Ala-Gln + H2O <=> L-Alanine + L-Glutamine  (cytosol)
   Genes: AFOLCCFP_04579

5. Aminopeptidase (AMPEP14)
   H2O + H+ + Met L ala L C8H16N2O3S <=> L-Alanine + L-Methionine  (cytosol)
   Genes: AFOLCCFP_04579

6. Aminopeptidase (AMPEP2)
   Ala-L-Thr-L + H2O <=> L-Alanine + L-Threonine  (cytosol)
   Genes: AFOLCCFP_04579

7. Aminopeptidase (AMPEP4)
   L-alanylglycine + H2O <=> L-Alanine + Glycine  (cytosol)
   Genes: AFOLCCFP_04579

8. Aminopeptidase (AMPEP5)
   Ala L glu L + H2O <=> L-Alanine + L-Glutamate  (cytosol)
   Genes: AFOLCCFP_04579

9. Aminopeptidase (AMPEP6)
   Ala-Leu + H2O <=> L-Alanine + L-Leucine  (cytosol)
   Genes: AFOLCCFP_04579

10. Aminopeptidase (AMPEP7)
   Ala-His + H2O <=> L-Alanine + L-Histidine  (cytosol)
   Genes: AFOLCCFP_04579

11. Gly-Leu aminopeptidase (GLYLEUAP)
   Gly-Leu + H2O <=> Glycine + L-Leucine + H+  (cytosol)
   Genes: AFOLCCFP_04579

12. Aminopeptidase (AMPEP3)
   Gly-Gln + H2O <=> L-Glutamine + Glycine  (cytosol)
   Genes: AFOLCCFP_04579

13. Aminopeptidase (AMPEP8)
   Gly glu L + H2O <=> L-Glutamate + Glycine  (cytosol)
   Genes: AFOLCCFP_04579

14. Aminopeptidase (AMPEP9)
   Gly-Met + H2O <=> Glycine + L-Methionine  (cytosol)
   Genes: AFOLCCFP_04579

15. Gly-Cys aminopeptidase (GLYCYSAP)
   Gly-Cys + H2O <=> L-Cysteine + Glycine + H+  (cytosol)
   Genes: AFOLCCFP_04579

16. Gly-Phe aminopeptidase (GLYPHEAP)
   Gly-Phe + H2O <=> Glycine + L-Phenylalanine + H+  (cytosol)
   Genes: AFOLCCFP_04579

17. Gly-Try aminopeptidase (GLYTYRAP)
   Gly-Tyr + H2O <=> Glycine + L-Tyrosine + H+  (cytosol)
   Genes: AFOLCCFP_04579

18. Aminopeptidase (AMPEP11)
   Gly pro L C7H12N2O3 + H2O => Glycine + H+ + L-Proline  (cytosol)
   Genes: AFOLCCFP_04579

19. Aminopeptidase (AMPEP16)
   H2O + Lysine-glutamine-glycine tripeptide => L-Glutamate + Glycine + L-Lysine  (cytosol)
   Genes: AFOLCCFP_04579

20. Aminopeptidase (AMPEP17)
   Glycine-glycine-glutamine tripeptide + H2O => L-Glutamine + 2 Glycine  (cytosol)
   Genes: AFOLCCFP_04579

21. Aminopeptidase (AMPEP18)
   H2O + Serine-glutamine-glycine tripeptide => L-Glutamate + Glycine + L-Serine  (cytosol)
   Genes: AFOLCCFP_04579